Hyphomicrobium-nitrativorans (paromita98/RECONSTRUCTION-OF-GENOME-SCALE-METABOLIC-MODEL): menaquinol-11 biosynthesis
Organism: Hyphomicrobium nitrativorans
3 reactions and 1 gene.

1. rxn04674 (rxn04674_c0), EC 2.1.1.163
   S-Adenosyl-L-methionine + Demethylphylloquinone → H+ + S-Adenosyl-homocysteine + Vitamin K1  (cytosol)
   Genes: NC_022997_1_1574480_1573734

2. S-adenosylmethione:2-demthylmenaquinole methyltransferase (menaquinone 8) (rxn08130_c0), EC 2.1.1.163
   S-Adenosyl-L-methionine + 2-Demethylmenaquinol 8 → H+ + S-Adenosyl-homocysteine + Menaquinol 8  (cytosol)
   Genes: NC_022997_1_1574480_1573734

3. RXN-9220 (rxn25456_c0), EC 2.1.1.163
   S-Adenosyl-L-methionine + 2-[(2E,6E,10E,14E,18E)-3,7,11,15,19,23-hexamethyltetracosa-2,6,10,14,18,22-hexaen-1-yl]naphthalene-1,4-diol → H+ + S-Adenosyl-homocysteine + Menaquinol6  (cytosol)
   Genes: NC_022997_1_1574480_1573734